A KEGG organism pathway
Organism: Rhodoferax sp. WC2427 (Prokaryotes > Bacteria > Betaproteobacteria > Rhodoferax)
Genes are placed on KEGG's reference pathway by orthology. The organism may not use every step.

Reaction sequence 1:
1) Nitrate => Nitrite. Nitrite + Acceptor + H2O <=> Nitrate + Reduced acceptor (R00798, EC 1.7.99.-). Catalysed by assimilatory nitrate reductase catalytic subunit: AB3G31_14535.
2) Nitrite => Ammonia. Ammonia + 3 NAD+ + 2 H2O <=> Nitrite + 3 NADH + 3 H+ (R00787, EC 1.7.1.15, 1.7.1.4). Catalysed by nitrite reductase (NADH) large subunit: nirB (AB3G31_16890); nitrite reductase (NADH) small subunit: nirD (AB3G31_16885); nitrite reductase [NAD(P)H] small subunit: nirD (AB3G31_14530); nitrite reductase [NAD(P)H] large subunit: nirB (AB3G31_14525). Alternatively: Ammonia + 3 NADP+ + 2 H2O <=> Nitrite + 3 NADPH + 3 H+ (R00789, EC 1.7.1.4). Catalysed by nitrite reductase [NAD(P)H] small subunit: nirD; nitrite reductase [NAD(P)H] large subunit: nirB.

This pathway is Nitrogen cycle - Rhodoferax sp. WC2427.
KEGG pathway rhof01310
Class: Pathway map

This map is essentially the same as map00910 Nitrogen metabolism, but an emphasis here is how chemical compounds are transformed as a biogeochemical cycle and how different microorganisms are involved in specific transformation processes represented by KEGG module M numbers. They include: nitrogen fixation of converting atmospheric nitrogen to ammonia by diazotrophs, such as Rhizobium and Klebsiella, nitrification or oxidation of ammonia to nitrite and nitrate by denitrifying bacteria, such as Nitrosospira, denitrification or reduction of nitrate ultimately to molecular nitrogen by denitrifying bacteria, such as Pseudomonas, dissimilatory nitrate reduction from nitrate to ammonia by many bacteria including Enterobacteria, and annamox or anaerobic ammonium oxidation for conversion of nitrite and ammonium ion directly to molecular nitrogen by certain Planctomycetota. In the nitrogen cycle, eukaryotes are involved only in the energy-consuming assimilatory nitrate reduction. More details of organism groups responsible for each transformation step can be viewed from Taxonomy mapping.

Modules complete in this genome:
* Assimilatory nitrate reduction, nitrate => ammonia (M00531)
